Fatty acid synthesis in Mus musculus (part 2 of 7)
Subsystem of Mus musculus (SchroederLabWSU/ecMMU1868-TPS), a genome-scale metabolic model of Mus musculus. It holds 1091 reactions and 60 genes.

reaction | equation | compartment | EC | gene rule | PMID
Very-Long-Chain 3-Oxoacyl Coenzyme A Synthase | 7Z-Octadecenoyl Coenzyme A + H+ + Malonyl Coenzyme A + 0.533462 prot_D3Z136 → 3-Oxo-9-Cis-Eicosenoyl Coenzyme A + CO2 + CoA | cytoplasm | - | Elovl5 | -
Very-Long-Chain 3-Oxoacyl Coenzyme A Reductase | 3-Oxo-9-Cis-Eicosenoyl Coenzyme A + H+ + NADPH + 0.767342 prot_O70503 → 3(S)-Hydroxy-9-Cis-Eicosenoyl Coenzyme A + NADP+ | cytoplasm | - | Hsd17b12 | -
Very-Long-Chain (3R)-3-Hydroxyacyl Coenzyme A Dehydratase | 3(S)-Hydroxy-9-Cis-Eicosenoyl Coenzyme A + 1.27456e-05 prot_Q8K2C9 → Trans,Cis-2,9-Eicosadienoyl Coenzyme A + H2O | cytoplasm | - | Hacd3 | -
Very-Long-Chain Enoyl Coenzyme A Reductase | Trans,Cis-2,9-Eicosadienoyl Coenzyme A + H+ + NADPH + 196.451 prot_Q14C44 → 9Z-Eicosenoyl Coenzyme A + NADP+ | cytoplasm | - | Tecr | -
Very-Long-Chain 3-Oxoacyl Coenzyme A Synthase | 9Z-Eicosenoyl Coenzyme A + H+ + Malonyl Coenzyme A + 0.533462 prot_D3Z136 → 3-Oxo-11Cis-Docosenoyl Coenzyme A + CO2 + CoA | cytoplasm | - | Elovl5 | -
Very-Long-Chain 3-Oxoacyl Coenzyme A Reductase | 3-Oxo-11Cis-Docosenoyl Coenzyme A + H+ + NADPH + 0.767342 prot_O70503 → 3(S)-Hydroxy-11Cis-Docosenoyl Coenzyme A + NADP+ | cytoplasm | - | Hsd17b12 | -
Very-Long-Chain (3R)-3-Hydroxyacyl Coenzyme A Dehydratase | 3(S)-Hydroxy-11Cis-Docosenoyl Coenzyme A + 1.27456e-05 prot_Q8K2C9 → Trans,Cis-2,11-Docosadienoyl Coenzyme A + H2O | cytoplasm | - | Hacd3 | -
Very-Long-Chain Enoyl Coenzyme A Reductase | Trans,Cis-2,11-Docosadienoyl Coenzyme A + H+ + NADPH + 196.451 prot_Q14C44 → 11Z-Docosenoyl Coenzyme A + NADP+ | cytoplasm | - | Tecr | -
Very-Long-Chain Enoyl Coenzyme A Reductase | Trans,Cis-2,11-Docosadienoyl Coenzyme A + H+ + NADPH + 17.0749 prot_F6V7S2 → 11Z-Docosenoyl Coenzyme A + NADP+ | cytoplasm | - | Tecrl | -
Very-Long-Chain (3R)-3-Hydroxyacyl Coenzyme A Dehydratase | 3(S)-Hydroxy-11Cis-Docosenoyl Coenzyme A + 3.35934e-06 prot_Q9CQJ1 → Trans,Cis-2,11-Docosadienoyl Coenzyme A + H2O | cytoplasm | - | Higd2a | -
Very-Long-Chain (3R)-3-Hydroxyacyl Coenzyme A Dehydratase | 3(S)-Hydroxy-11Cis-Docosenoyl Coenzyme A + 5.52187e-06 prot_A2AQ81 → Trans,Cis-2,11-Docosadienoyl Coenzyme A + H2O | cytoplasm | - | Hacd1 | -
Very-Long-Chain (3R)-3-Hydroxyacyl Coenzyme A Dehydratase | 3(S)-Hydroxy-11Cis-Docosenoyl Coenzyme A + 8.04817e-06 prot_A2AKM2 → Trans,Cis-2,11-Docosadienoyl Coenzyme A + H2O | cytoplasm | - | Hacd4 | -
Very-Long-Chain (3R)-3-Hydroxyacyl Coenzyme A Dehydratase | 3(S)-Hydroxy-11Cis-Docosenoyl Coenzyme A + 8.39303e-06 prot_Q9D3B1 → Trans,Cis-2,11-Docosadienoyl Coenzyme A + H2O | cytoplasm | - | Hacd2 | -
Very-Long-Chain 3-Oxoacyl Coenzyme A Synthase | 9Z-Eicosenoyl Coenzyme A + H+ + Malonyl Coenzyme A + 0.330225 prot_Q4V9V3 → 3-Oxo-11Cis-Docosenoyl Coenzyme A + CO2 + CoA | cytoplasm | - | Elovl1 | -
Very-Long-Chain 3-Oxoacyl Coenzyme A Synthase | 9Z-Eicosenoyl Coenzyme A + H+ + Malonyl Coenzyme A + 5.88914 prot_V9GXI2 → 3-Oxo-11Cis-Docosenoyl Coenzyme A + CO2 + CoA | cytoplasm | - | Elovl4 | -
Very-Long-Chain 3-Oxoacyl Coenzyme A Synthase | 9Z-Eicosenoyl Coenzyme A + H+ + Malonyl Coenzyme A + 1.28388 prot_A0A498WFQ4 → 3-Oxo-11Cis-Docosenoyl Coenzyme A + CO2 + CoA | cytoplasm | - | Elovl3 | -
Very-Long-Chain 3-Oxoacyl Coenzyme A Synthase | 9Z-Eicosenoyl Coenzyme A + H+ + Malonyl Coenzyme A + 49.8912 prot_Q9D2Y9 → 3-Oxo-11Cis-Docosenoyl Coenzyme A + CO2 + CoA | cytoplasm | - | Elovl7 | -
Very-Long-Chain 3-Oxoacyl Coenzyme A Synthase | 9Z-Eicosenoyl Coenzyme A + H+ + Malonyl Coenzyme A + 126.465 prot_A0A0G2JGX5 → 3-Oxo-11Cis-Docosenoyl Coenzyme A + CO2 + CoA | cytoplasm | - | Elovl6 | -
Very-Long-Chain 3-Oxoacyl Coenzyme A Synthase | 9Z-Eicosenoyl Coenzyme A + H+ + Malonyl Coenzyme A + 1.59537 prot_A0A0R4J1P7 → 3-Oxo-11Cis-Docosenoyl Coenzyme A + CO2 + CoA | cytoplasm | - | Elovl2 | -
Very-Long-Chain Enoyl Coenzyme A Reductase | Trans,Cis-2,9-Eicosadienoyl Coenzyme A + H+ + NADPH + 17.0749 prot_F6V7S2 → 9Z-Eicosenoyl Coenzyme A + NADP+ | cytoplasm | - | Tecrl | -
Very-Long-Chain (3R)-3-Hydroxyacyl Coenzyme A Dehydratase | 3(S)-Hydroxy-9-Cis-Eicosenoyl Coenzyme A + 3.35934e-06 prot_Q9CQJ1 → Trans,Cis-2,9-Eicosadienoyl Coenzyme A + H2O | cytoplasm | - | Higd2a | -
Very-Long-Chain (3R)-3-Hydroxyacyl Coenzyme A Dehydratase | 3(S)-Hydroxy-9-Cis-Eicosenoyl Coenzyme A + 5.52187e-06 prot_A2AQ81 → Trans,Cis-2,9-Eicosadienoyl Coenzyme A + H2O | cytoplasm | - | Hacd1 | -
Very-Long-Chain (3R)-3-Hydroxyacyl Coenzyme A Dehydratase | 3(S)-Hydroxy-9-Cis-Eicosenoyl Coenzyme A + 8.04817e-06 prot_A2AKM2 → Trans,Cis-2,9-Eicosadienoyl Coenzyme A + H2O | cytoplasm | - | Hacd4 | -
Very-Long-Chain (3R)-3-Hydroxyacyl Coenzyme A Dehydratase | 3(S)-Hydroxy-9-Cis-Eicosenoyl Coenzyme A + 8.39303e-06 prot_Q9D3B1 → Trans,Cis-2,9-Eicosadienoyl Coenzyme A + H2O | cytoplasm | - | Hacd2 | -
Very-Long-Chain 3-Oxoacyl Coenzyme A Synthase | 7Z-Octadecenoyl Coenzyme A + H+ + Malonyl Coenzyme A + 0.330225 prot_Q4V9V3 → 3-Oxo-9-Cis-Eicosenoyl Coenzyme A + CO2 + CoA | cytoplasm | - | Elovl1 | -
Very-Long-Chain 3-Oxoacyl Coenzyme A Synthase | 7Z-Octadecenoyl Coenzyme A + H+ + Malonyl Coenzyme A + 5.88914 prot_V9GXI2 → 3-Oxo-9-Cis-Eicosenoyl Coenzyme A + CO2 + CoA | cytoplasm | - | Elovl4 | -
Very-Long-Chain 3-Oxoacyl Coenzyme A Synthase | 7Z-Octadecenoyl Coenzyme A + H+ + Malonyl Coenzyme A + 1.28388 prot_A0A498WFQ4 → 3-Oxo-9-Cis-Eicosenoyl Coenzyme A + CO2 + CoA | cytoplasm | - | Elovl3 | -
Very-Long-Chain 3-Oxoacyl Coenzyme A Synthase | 7Z-Octadecenoyl Coenzyme A + H+ + Malonyl Coenzyme A + 49.8912 prot_Q9D2Y9 → 3-Oxo-9-Cis-Eicosenoyl Coenzyme A + CO2 + CoA | cytoplasm | - | Elovl7 | -
Very-Long-Chain 3-Oxoacyl Coenzyme A Synthase | 7Z-Octadecenoyl Coenzyme A + H+ + Malonyl Coenzyme A + 126.465 prot_A0A0G2JGX5 → 3-Oxo-9-Cis-Eicosenoyl Coenzyme A + CO2 + CoA | cytoplasm | - | Elovl6 | -
Very-Long-Chain 3-Oxoacyl Coenzyme A Synthase | 7Z-Octadecenoyl Coenzyme A + H+ + Malonyl Coenzyme A + 1.59537 prot_A0A0R4J1P7 → 3-Oxo-9-Cis-Eicosenoyl Coenzyme A + CO2 + CoA | cytoplasm | - | Elovl2 | -
Stearoyl Coenzyme A 9-Desaturase | H+ + NADPH + Oxygen + Stearoyl Coenzyme A (N-C18:0 Coenzyme A) → 7Z-Octadecenoyl Coenzyme A + 2 H2O + NADP+ | cytoplasm | - | Gm8091 | -
RE0565 | H+ + Malonyl Coenzyme A + 5.88914 prot_V9GXI2 + Stearoyl Coenzyme A (N-C18:0 Coenzyme A) → 3-Oxoeicosanoyl Coenzyme A + CO2 + CoA | cytoplasm | 2.3.1.199 | Elovl4 | -
RE0566 | 3-Oxoeicosanoyl Coenzyme A + H+ + NADPH + 0.910841 prot_standard → 3-Hydroxyeicosanoyl Coenzyme A + NADP+ | cytoplasm | - | - | -
RE0566 (reversible) | 3-Hydroxyeicosanoyl Coenzyme A + NADP+ + 0.910841 prot_standard → 3-Oxoeicosanoyl Coenzyme A + H+ + NADPH | cytoplasm | - | - | -
RE0567 | 3-Hydroxyeicosanoyl Coenzyme A + 0.910841 prot_standard → (2E)-Eicosenoyl Coenzyme A + H2O | cytoplasm | - | - | -
RE0567 (reversible) | (2E)-Eicosenoyl Coenzyme A + H2O + 0.910841 prot_standard → 3-Hydroxyeicosanoyl Coenzyme A | cytoplasm | - | - | -
RE0568 | (2E)-Eicosenoyl Coenzyme A + H+ + NADPH + 0.0983403 prot_Q569Z0 → Arachidoyl Coenzyme A + NADP+ | cytoplasm | - | Rpl14 | -
RE0568 (reversible) | Arachidoyl Coenzyme A + NADP+ + 0.246173 prot_Q569Z0 → (2E)-Eicosenoyl Coenzyme A + H+ + NADPH | cytoplasm | - | Rpl14 | -
RE0569 | Arachidoyl Coenzyme A + H+ + Malonyl Coenzyme A + 3.91031 prot_V9GXI2 → 3-Oxodocosanoyl Coenzyme A + CO2 + CoA | cytoplasm | - | Elovl4 | -
RE0570 | 3-Oxodocosanoyl Coenzyme A + H+ + NADPH + 0.910841 prot_standard → 3-Hydroxydocosanoyl Coenzyme A + NADP+ | cytoplasm | 1.1.1.330 | - | -
RE0570 (reversible) | 3-Hydroxydocosanoyl Coenzyme A + NADP+ + 0.910841 prot_standard → 3-Oxodocosanoyl Coenzyme A + H+ + NADPH | cytoplasm | 1.1.1.330 | - | -
RE0571 | 3-Hydroxydocosanoyl Coenzyme A + 0.910841 prot_standard → (2E)-Docosenoyl Coenzyme A + H2O | cytoplasm | 4.2.1.134 | - | -
Very-Long-Chain Enoyl Coenzyme A Reductase | (2E)-Docosenoyl Coenzyme A + H+ + NADPH + 196.451 prot_Q14C44 → Docosanoyl Coenzyme A + NADP+ | cytoplasm | - | Tecr | -
Very-Long-Chain 3-Oxoacyl Coenzyme A Synthase | Docosanoyl Coenzyme A + H+ + Malonyl Coenzyme A + 0.201367 prot_D3Z136 → 3-Oxotetracosanoyl Coenzyme A + CO2 + CoA | cytoplasm | - | Elovl5 | -
RE0574 | 3-Oxotetracosanoyl Coenzyme A + H+ + NADPH + 0.910841 prot_standard → 3-Hydroxytetracosanoyl Coenzyme A + NADP+ | cytoplasm | 1.1.1.330 | - | -
RE0574 (reversible) | 3-Hydroxytetracosanoyl Coenzyme A + NADP+ + 0.910841 prot_standard → 3-Oxotetracosanoyl Coenzyme A + H+ + NADPH | cytoplasm | 1.1.1.330 | - | -
RE0575 | 3-Hydroxytetracosanoyl Coenzyme A + 0.910841 prot_standard → (2E)-Tetracosenoyl Coenzyme A + H2O | cytoplasm | - | - | -
RE0575 (reversible) | (2E)-Tetracosenoyl Coenzyme A + H2O + 0.910841 prot_standard → 3-Hydroxytetracosanoyl Coenzyme A | cytoplasm | - | - | -
RE0576C | (2E)-Tetracosenoyl Coenzyme A + H+ + NADPH + 0.910841 prot_standard → NADP+ + Tetracosanoyl Coenzyme A | cytoplasm | - | - | -
Very-Long-Chain 3-Oxoacyl Coenzyme A Synthase | H+ + Malonyl Coenzyme A + 0.533462 prot_D3Z136 + Tetracosanoyl Coenzyme A → 3-Oxohexacosyl Coenzyme A + CO2 + CoA | cytoplasm | - | Elovl5 | -
Very-Long-Chain 3-Oxoacyl Coenzyme A Reductase | 3-Oxohexacosyl Coenzyme A + H+ + NADPH + 0.767342 prot_O70503 → 3-Hydroxyhexacosanoyl Coenzyme A + NADP+ | cytoplasm | - | Hsd17b12 | -
Very-Long-Chain (3R)-3-Hydroxyacyl Coenzyme A Dehydratase | 3-Hydroxyhexacosanoyl Coenzyme A + 1.27456e-05 prot_Q8K2C9 → (2E)-Hexacosenoyl Coenzyme A + H2O | cytoplasm | - | Hacd3 | -
Very-Long-Chain Enoyl Coenzyme A Reductase | (2E)-Hexacosenoyl Coenzyme A + H+ + NADPH + 196.451 prot_Q14C44 → Hexacosanoyl Coenzyme A + NADP+ | cytoplasm | - | Tecr | -
Very-Long-Chain Enoyl Coenzyme A Reductase | (2E)-Hexacosenoyl Coenzyme A + H+ + NADPH + 17.0749 prot_F6V7S2 → Hexacosanoyl Coenzyme A + NADP+ | cytoplasm | - | Tecrl | -
Very-Long-Chain (3R)-3-Hydroxyacyl Coenzyme A Dehydratase | 3-Hydroxyhexacosanoyl Coenzyme A + 3.35934e-06 prot_Q9CQJ1 → (2E)-Hexacosenoyl Coenzyme A + H2O | cytoplasm | - | Higd2a | -
Very-Long-Chain (3R)-3-Hydroxyacyl Coenzyme A Dehydratase | 3-Hydroxyhexacosanoyl Coenzyme A + 5.52187e-06 prot_A2AQ81 → (2E)-Hexacosenoyl Coenzyme A + H2O | cytoplasm | - | Hacd1 | -
Very-Long-Chain (3R)-3-Hydroxyacyl Coenzyme A Dehydratase | 3-Hydroxyhexacosanoyl Coenzyme A + 8.04817e-06 prot_A2AKM2 → (2E)-Hexacosenoyl Coenzyme A + H2O | cytoplasm | - | Hacd4 | -
Very-Long-Chain (3R)-3-Hydroxyacyl Coenzyme A Dehydratase | 3-Hydroxyhexacosanoyl Coenzyme A + 8.39303e-06 prot_Q9D3B1 → (2E)-Hexacosenoyl Coenzyme A + H2O | cytoplasm | - | Hacd2 | -
Very-Long-Chain 3-Oxoacyl Coenzyme A Synthase | H+ + Malonyl Coenzyme A + 0.330225 prot_Q4V9V3 + Tetracosanoyl Coenzyme A → 3-Oxohexacosyl Coenzyme A + CO2 + CoA | cytoplasm | - | Elovl1 | -
Very-Long-Chain 3-Oxoacyl Coenzyme A Synthase | H+ + Malonyl Coenzyme A + 5.88914 prot_V9GXI2 + Tetracosanoyl Coenzyme A → 3-Oxohexacosyl Coenzyme A + CO2 + CoA | cytoplasm | - | Elovl4 | -
Very-Long-Chain 3-Oxoacyl Coenzyme A Synthase | H+ + Malonyl Coenzyme A + 1.28388 prot_A0A498WFQ4 + Tetracosanoyl Coenzyme A → 3-Oxohexacosyl Coenzyme A + CO2 + CoA | cytoplasm | - | Elovl3 | -
Very-Long-Chain 3-Oxoacyl Coenzyme A Synthase | H+ + Malonyl Coenzyme A + 49.8912 prot_Q9D2Y9 + Tetracosanoyl Coenzyme A → 3-Oxohexacosyl Coenzyme A + CO2 + CoA | cytoplasm | - | Elovl7 | -
Very-Long-Chain 3-Oxoacyl Coenzyme A Synthase | H+ + Malonyl Coenzyme A + 126.465 prot_A0A0G2JGX5 + Tetracosanoyl Coenzyme A → 3-Oxohexacosyl Coenzyme A + CO2 + CoA | cytoplasm | - | Elovl6 | -
Very-Long-Chain 3-Oxoacyl Coenzyme A Synthase | H+ + Malonyl Coenzyme A + 1.59537 prot_A0A0R4J1P7 + Tetracosanoyl Coenzyme A → 3-Oxohexacosyl Coenzyme A + CO2 + CoA | cytoplasm | - | Elovl2 | -
RE0576C (reversible) | NADP+ + 0.910841 prot_standard + Tetracosanoyl Coenzyme A → (2E)-Tetracosenoyl Coenzyme A + H+ + NADPH | cytoplasm | - | - | -
Palmitoyl Coenzyme A Hydrolase | H2O + 0.145987 prot_B2RTE4 + Tetracosanoyl Coenzyme A → CoA + H+ + Lignocerate | cytoplasm | - | Acot6 | -
Palmitoyl Coenzyme A Hydrolase (reversible) | CoA + H+ + Lignocerate + 2.2335 prot_B2RTE4 → H2O + Tetracosanoyl Coenzyme A | cytoplasm | - | Acot6 | -
Palmitoyl Coenzyme A Hydrolase | H2O + 0.0973861 prot_A0A1Y7VMZ4 + Tetracosanoyl Coenzyme A → CoA + H+ + Lignocerate | cytoplasm | - | Acot3 | -
Palmitoyl Coenzyme A Hydrolase (reversible) | CoA + H+ + Lignocerate + 0.565396 prot_A0A1Y7VMZ4 → H2O + Tetracosanoyl Coenzyme A | cytoplasm | - | Acot3 | -
Palmitoyl Coenzyme A Hydrolase | H2O + 0.145091 prot_Q91X34 + Tetracosanoyl Coenzyme A → CoA + H+ + Lignocerate | cytoplasm | - | Baat | -
Palmitoyl Coenzyme A Hydrolase (reversible) | CoA + H+ + Lignocerate + 0.145091 prot_Q91X34 → H2O + Tetracosanoyl Coenzyme A | cytoplasm | - | Baat | -
Very-Long-Chain 3-Oxoacyl Coenzyme A Synthase | Docosanoyl Coenzyme A + H+ + Malonyl Coenzyme A + 0.330225 prot_Q4V9V3 → 3-Oxotetracosanoyl Coenzyme A + CO2 + CoA | cytoplasm | - | Elovl1 | -
Very-Long-Chain 3-Oxoacyl Coenzyme A Synthase | Docosanoyl Coenzyme A + H+ + Malonyl Coenzyme A + 3.84127 prot_V9GXI2 → 3-Oxotetracosanoyl Coenzyme A + CO2 + CoA | cytoplasm | - | Elovl4 | -
Very-Long-Chain 3-Oxoacyl Coenzyme A Synthase | Docosanoyl Coenzyme A + H+ + Malonyl Coenzyme A + 1.28388 prot_A0A498WFQ4 → 3-Oxotetracosanoyl Coenzyme A + CO2 + CoA | cytoplasm | - | Elovl3 | -
Very-Long-Chain 3-Oxoacyl Coenzyme A Synthase | Docosanoyl Coenzyme A + H+ + Malonyl Coenzyme A + 24.8191 prot_Q9D2Y9 → 3-Oxotetracosanoyl Coenzyme A + CO2 + CoA | cytoplasm | - | Elovl7 | -
Very-Long-Chain 3-Oxoacyl Coenzyme A Synthase | Docosanoyl Coenzyme A + H+ + Malonyl Coenzyme A + 62.2072 prot_A0A0G2JGX5 → 3-Oxotetracosanoyl Coenzyme A + CO2 + CoA | cytoplasm | - | Elovl6 | -
Very-Long-Chain 3-Oxoacyl Coenzyme A Synthase | Docosanoyl Coenzyme A + H+ + Malonyl Coenzyme A + 0.649652 prot_A0A0R4J1P7 → 3-Oxotetracosanoyl Coenzyme A + CO2 + CoA | cytoplasm | - | Elovl2 | -
Palmitoyl Coenzyme A Hydrolase | Docosanoyl Coenzyme A + H2O + 3.7293 prot_B2RTE4 → CoA + Docosanoic Acid + H+ | cytoplasm | - | Acot6 | -
Palmitoyl Coenzyme A Hydrolase (reversible) | CoA + Docosanoic Acid + H+ + 2.2335 prot_B2RTE4 → Docosanoyl Coenzyme A + H2O | cytoplasm | - | Acot6 | -
Palmitoyl Coenzyme A Hydrolase | Docosanoyl Coenzyme A + H2O + 2.70461 prot_A0A1Y7VMZ4 → CoA + Docosanoic Acid + H+ | cytoplasm | - | Acot3 | -
Palmitoyl Coenzyme A Hydrolase (reversible) | CoA + Docosanoic Acid + H+ + 0.565396 prot_A0A1Y7VMZ4 → Docosanoyl Coenzyme A + H2O | cytoplasm | - | Acot3 | -
Palmitoyl Coenzyme A Hydrolase | Docosanoyl Coenzyme A + H2O + 0.145091 prot_Q91X34 → CoA + Docosanoic Acid + H+ | cytoplasm | - | Baat | -
Palmitoyl Coenzyme A Hydrolase (reversible) | CoA + Docosanoic Acid + H+ + 0.145091 prot_Q91X34 → Docosanoyl Coenzyme A + H2O | cytoplasm | - | Baat | -
Very-Long-Chain Enoyl Coenzyme A Reductase | (2E)-Docosenoyl Coenzyme A + H+ + NADPH + 17.0749 prot_F6V7S2 → Docosanoyl Coenzyme A + NADP+ | cytoplasm | - | Tecrl | -
RE0571 (reversible) | (2E)-Docosenoyl Coenzyme A + H2O + 0.910841 prot_standard → 3-Hydroxydocosanoyl Coenzyme A | cytoplasm | 4.2.1.134 | - | -
RE0569 | Arachidoyl Coenzyme A + H+ + Malonyl Coenzyme A + 60.5702 prot_A0A0G2JGX5 → 3-Oxodocosanoyl Coenzyme A + CO2 + CoA | cytoplasm | - | Elovl6 | -
RE0569 | Arachidoyl Coenzyme A + H+ + Malonyl Coenzyme A + 0.196702 prot_D3Z136 → 3-Oxodocosanoyl Coenzyme A + CO2 + CoA | cytoplasm | - | Elovl5 | -
RE0569 | Arachidoyl Coenzyme A + H+ + Malonyl Coenzyme A + 0.647406 prot_A0A0R4J1P7 → 3-Oxodocosanoyl Coenzyme A + CO2 + CoA | cytoplasm | - | Elovl2 | -
Palmitoyl Coenzyme A Hydrolase | Arachidoyl Coenzyme A + H2O + 3.50948 prot_B2RTE4 → Arachidic Acid + CoA + H+ | cytoplasm | - | Acot6 | -
Palmitoyl Coenzyme A Hydrolase (reversible) | Arachidic Acid + CoA + H+ + 2.2335 prot_B2RTE4 → Arachidoyl Coenzyme A + H2O | cytoplasm | - | Acot6 | -
Palmitoyl Coenzyme A Hydrolase | Arachidoyl Coenzyme A + H2O + 2.40446 prot_A0A1Y7VMZ4 → Arachidic Acid + CoA + H+ | cytoplasm | - | Acot3 | -
Palmitoyl Coenzyme A Hydrolase (reversible) | Arachidic Acid + CoA + H+ + 0.565396 prot_A0A1Y7VMZ4 → Arachidoyl Coenzyme A + H2O | cytoplasm | - | Acot3 | -
Palmitoyl Coenzyme A Hydrolase | Arachidoyl Coenzyme A + H2O + 0.145091 prot_Q91X34 → Arachidic Acid + CoA + H+ | cytoplasm | - | Baat | -
Palmitoyl Coenzyme A Hydrolase (reversible) | Arachidic Acid + CoA + H+ + 0.145091 prot_Q91X34 → Arachidoyl Coenzyme A + H2O | cytoplasm | - | Baat | -
RE0565 | H+ + Malonyl Coenzyme A + 126.465 prot_A0A0G2JGX5 + Stearoyl Coenzyme A (N-C18:0 Coenzyme A) → 3-Oxoeicosanoyl Coenzyme A + CO2 + CoA | cytoplasm | 2.3.1.199 | Elovl6 | -
RE0565 | H+ + Malonyl Coenzyme A + 0.533462 prot_D3Z136 + Stearoyl Coenzyme A (N-C18:0 Coenzyme A) → 3-Oxoeicosanoyl Coenzyme A + CO2 + CoA | cytoplasm | 2.3.1.199 | Elovl5 | -
RE0565 | H+ + Malonyl Coenzyme A + 1.59537 prot_A0A0R4J1P7 + Stearoyl Coenzyme A (N-C18:0 Coenzyme A) → 3-Oxoeicosanoyl Coenzyme A + CO2 + CoA | cytoplasm | 2.3.1.199 | Elovl2 | -
Fatty acyl CoA synthase  n C180CoA | 3 H+ + Malonyl Coenzyme A + 2 NADPH + Palmitoyl Coenzyme A (N-C16:0 Coenzyme A) + 0.00208863 prot_A0A0G2JGX5 + 0.0162467 prot_A0A0R4J1P7 + 0.137239 prot_A0A0U1RNJ1 + 0.0108606 prot_D3Z136 → CO2 + CoA + H2O + 2 NADP+ + Stearoyl Coenzyme A (N-C18:0 Coenzyme A) | cytoplasm | 2.3.1.86 | Fasn and Elovl6 and Elovl5 and Elovl2 | -
Very-Long-Chain 3-Oxoacyl Coenzyme A Synthase | H+ + Malonyl Coenzyme A + Palmitoyl Coenzyme A (N-C16:0 Coenzyme A) + 0.533462 prot_D3Z136 → 3-Oxooctadecanoyl Coenzyme A + CO2 + CoA | cytoplasm | - | Elovl5 | -
RE0581 | 3-Oxooctadecanoyl Coenzyme A + H+ + NADPH + 0.910841 prot_standard → 3-Hydroxyoctadecanoyl Coenzyme A + NADP+ | cytoplasm | 1.1.1.211, 1.1.1.330 | - | -
Very-Long-Chain (3R)-3-Hydroxyacyl Coenzyme A Dehydratase | 3-Hydroxyoctadecanoyl Coenzyme A + 1.01749 prot_Q8K2C9 → H2O + (2E)-Octadecenoyl Coenzyme A | cytoplasm | - | Hacd3 | -
Very-Long-Chain (3R)-3-Hydroxyacyl Coenzyme A Dehydratase | 3-Hydroxyoctadecanoyl Coenzyme A + 0.560635 prot_Q9CQJ1 → H2O + (2E)-Octadecenoyl Coenzyme A | cytoplasm | - | Higd2a | -
Very-Long-Chain (3R)-3-Hydroxyacyl Coenzyme A Dehydratase | 3-Hydroxyoctadecanoyl Coenzyme A + 0.152457 prot_A2AQ81 → H2O + (2E)-Octadecenoyl Coenzyme A | cytoplasm | - | Hacd1 | -
Very-Long-Chain (3R)-3-Hydroxyacyl Coenzyme A Dehydratase | 3-Hydroxyoctadecanoyl Coenzyme A + 17.147 prot_A2AKM2 → H2O + (2E)-Octadecenoyl Coenzyme A | cytoplasm | - | Hacd4 | -
Very-Long-Chain (3R)-3-Hydroxyacyl Coenzyme A Dehydratase | 3-Hydroxyoctadecanoyl Coenzyme A + 0.822211 prot_Q9D3B1 → H2O + (2E)-Octadecenoyl Coenzyme A | cytoplasm | - | Hacd2 | -
RE0581 (reversible) | 3-Hydroxyoctadecanoyl Coenzyme A + NADP+ + 0.910841 prot_standard → 3-Oxooctadecanoyl Coenzyme A + H+ + NADPH | cytoplasm | 1.1.1.211, 1.1.1.330 | - | -
Very-Long-Chain 3-Oxoacyl Coenzyme A Synthase | H+ + Malonyl Coenzyme A + Palmitoyl Coenzyme A (N-C16:0 Coenzyme A) + 0.330225 prot_Q4V9V3 → 3-Oxooctadecanoyl Coenzyme A + CO2 + CoA | cytoplasm | - | Elovl1 | -
Very-Long-Chain 3-Oxoacyl Coenzyme A Synthase | H+ + Malonyl Coenzyme A + Palmitoyl Coenzyme A (N-C16:0 Coenzyme A) + 5.88914 prot_V9GXI2 → 3-Oxooctadecanoyl Coenzyme A + CO2 + CoA | cytoplasm | - | Elovl4 | -
Very-Long-Chain 3-Oxoacyl Coenzyme A Synthase | H+ + Malonyl Coenzyme A + Palmitoyl Coenzyme A (N-C16:0 Coenzyme A) + 1.28388 prot_A0A498WFQ4 → 3-Oxooctadecanoyl Coenzyme A + CO2 + CoA | cytoplasm | - | Elovl3 | -
Very-Long-Chain 3-Oxoacyl Coenzyme A Synthase | H+ + Malonyl Coenzyme A + Palmitoyl Coenzyme A (N-C16:0 Coenzyme A) + 49.8912 prot_Q9D2Y9 → 3-Oxooctadecanoyl Coenzyme A + CO2 + CoA | cytoplasm | - | Elovl7 | -
Very-Long-Chain 3-Oxoacyl Coenzyme A Synthase | H+ + Malonyl Coenzyme A + Palmitoyl Coenzyme A (N-C16:0 Coenzyme A) + 126.465 prot_A0A0G2JGX5 → 3-Oxooctadecanoyl Coenzyme A + CO2 + CoA | cytoplasm | - | Elovl6 | -
Very-Long-Chain 3-Oxoacyl Coenzyme A Synthase | H+ + Malonyl Coenzyme A + Palmitoyl Coenzyme A (N-C16:0 Coenzyme A) + 1.59537 prot_A0A0R4J1P7 → 3-Oxooctadecanoyl Coenzyme A + CO2 + CoA | cytoplasm | - | Elovl2 | -
Stearoyl Coenzyme A 9-Desaturase | H+ + NADPH + Oxygen + Palmitoyl Coenzyme A (N-C16:0 Coenzyme A) + 10428.4 prot_P13516 → 7Z-Hexadecenoyl Coenzyme A + 2 H2O + NADP+ | cytoplasm | - | Scd1 | -
Stearoyl Coenzyme A 9-Desaturase | H+ + NADPH + Oxygen + Palmitoyl Coenzyme A (N-C16:0 Coenzyme A) → 7Z-Hexadecenoyl Coenzyme A + 2 H2O + NADP+ | cytoplasm | - | Gm8091 | -
Fatty acyl CoA synthase  n C160CoA | 3 H+ + Malonyl Coenzyme A + 2 NADPH + 0.00208863 prot_A0A0G2JGX5 + 0.0162467 prot_A0A0R4J1P7 + 0.137239 prot_A0A0U1RNJ1 + 0.0108606 prot_D3Z136 + Myristoyl Coenzyme A → CO2 + CoA + H2O + 2 NADP+ + Palmitoyl Coenzyme A (N-C16:0 Coenzyme A) | cytoplasm | 2.3.1.86 | Fasn and Elovl6 and Elovl5 and Elovl2 | -
Stearoyl Coenzyme A 9-Desaturase | H+ + NADPH + Oxygen + 10428.4 prot_P13516 + Myristoyl Coenzyme A → 9E-Tetradecenoyl Coenzyme A + 2 H2O + NADP+ | cytoplasm | - | Scd1 | -
Stearoyl Coenzyme A 9-Desaturase | H+ + NADPH + Oxygen + Myristoyl Coenzyme A → 9E-Tetradecenoyl Coenzyme A + 2 H2O + NADP+ | cytoplasm | - | Gm8091 | -
Stearoyl Coenzyme A 9-Desaturase | H+ + NADPH + Oxygen + 10428.4 prot_P13516 + Myristoyl Coenzyme A → Cis-Myrist-7-Enoyl Coenzyme A + 2 H2O + NADP+ | cytoplasm | - | Scd1 | -
Stearoyl Coenzyme A 9-Desaturase | H+ + NADPH + Oxygen + Myristoyl Coenzyme A → Cis-Myrist-7-Enoyl Coenzyme A + 2 H2O + NADP+ | cytoplasm | - | Gm8091 | -
Stearoyl Coenzyme A 9-Desaturase | H+ + NADPH + Oxygen + 10428.4 prot_P13516 + Myristoyl Coenzyme A → 5Z-Tetradecenoyl Coenzyme A + 2 H2O + NADP+ | cytoplasm | - | Scd1 | -
Stearoyl Coenzyme A 9-Desaturase | H+ + NADPH + Oxygen + Myristoyl Coenzyme A → 5Z-Tetradecenoyl Coenzyme A + 2 H2O + NADP+ | cytoplasm | - | Gm8091 | -
Fatty acyl CoA synthase  n C140CoA | Lauroyl Coenzyme A + 3 H+ + Malonyl Coenzyme A + 2 NADPH + 0.00208863 prot_A0A0G2JGX5 + 0.0162467 prot_A0A0R4J1P7 + 0.137239 prot_A0A0U1RNJ1 + 0.0108606 prot_D3Z136 → CO2 + CoA + H2O + 2 NADP+ + Myristoyl Coenzyme A | cytoplasm | 2.3.1.86 | Fasn and Elovl6 and Elovl5 and Elovl2 | -
Fatty acyl CoA synthase  n C120CoA | Decanoyl Coenzyme A (N-C10:0 Coenzyme A) + 3 H+ + Malonyl Coenzyme A + 2 NADPH + 0.00208863 prot_A0A0G2JGX5 + 0.0162467 prot_A0A0R4J1P7 + 0.137239 prot_A0A0U1RNJ1 + 0.0108606 prot_D3Z136 → CO2 + CoA + Lauroyl Coenzyme A + H2O + 2 NADP+ | cytoplasm | 2.3.1.86 | Fasn and Elovl6 and Elovl5 and Elovl2 | -
Fatty acyl CoA synthase  n C100CoA | 3 H+ + Malonyl Coenzyme A + 2 NADPH + Octanoyl Coenzyme A (N-C8:0 Coenzyme A) + 0.00208863 prot_A0A0G2JGX5 + 0.0162467 prot_A0A0R4J1P7 + 0.137239 prot_A0A0U1RNJ1 + 0.0108606 prot_D3Z136 → CO2 + CoA + Decanoyl Coenzyme A (N-C10:0 Coenzyme A) + H2O + 2 NADP+ | cytoplasm | 2.3.1.86 | Fasn and Elovl6 and Elovl5 and Elovl2 | -
Carboxylic Acid:Coa Ligase (AMP-Forming) | ATP + Butyrate + CoA + 3.0381 prot_Q3UNX5 → AMP + Butanoyl Coenzyme A + Diphosphate | cytoplasm | - | Acsm3 | -
Carboxylic Acid:Coa Ligase (AMP-Forming) | ATP + Butyrate + CoA + 2.6341 prot_Q8R1K7 → AMP + Butanoyl Coenzyme A + Diphosphate | cytoplasm | - | Acsm2 | -
Carboxylic Acid:Coa Ligase (AMP-Forming) | ATP + Butyrate + CoA + 4.00124 prot_Q91VA0 → AMP + Butanoyl Coenzyme A + Diphosphate | cytoplasm | - | Acsm1 | -
Carboxylic Acid:Coa Ligase (AMP-Forming) | ATP + Butyrate + CoA + 0.0235577 prot_A0A140LI83 → AMP + Butanoyl Coenzyme A + Diphosphate | cytoplasm | - | Acsm5 | -
Carboxylic Acid:Coa Ligase (AMP-Forming) | ATP + Butyrate + CoA + 4.04245 prot_Q80W40 → AMP + Butanoyl Coenzyme A + Diphosphate | cytoplasm | - | Acsm4 | -
Butyrate Coenzyme A Ligase | Valeric Acid + ATP + CoA + 4.05456 prot_Q3UNX5 → Pentanoyl Coenzyme A + AMP + Diphosphate | cytoplasm | - | Acsm3 | -
Butyrate Coenzyme A Ligase | Valeric Acid + ATP + CoA + 4.43291 prot_Q8R1K7 → Pentanoyl Coenzyme A + AMP + Diphosphate | cytoplasm | - | Acsm2 | -
Butyrate Coenzyme A Ligase | Valeric Acid + ATP + CoA + 4.00124 prot_Q91VA0 → Pentanoyl Coenzyme A + AMP + Diphosphate | cytoplasm | - | Acsm1 | -
Butyrate Coenzyme A Ligase | Valeric Acid + ATP + CoA + 0.0235577 prot_A0A140LI83 → Pentanoyl Coenzyme A + AMP + Diphosphate | cytoplasm | - | Acsm5 | -
Butyrate Coenzyme A Ligase | Valeric Acid + ATP + CoA + 4.04245 prot_Q80W40 → Pentanoyl Coenzyme A + AMP + Diphosphate | cytoplasm | - | Acsm4 | -
Butyrate Coenzyme A Ligase | ATP + Caproic Acid + CoA + 4.05456 prot_Q3UNX5 → AMP + Hexanoyl Coenzyme A (N-C6:0Coenzyme A) + Diphosphate | cytoplasm | - | Acsm3 | -
Butyrate Coenzyme A Ligase | ATP + Caproic Acid + CoA + 4.43291 prot_Q8R1K7 → AMP + Hexanoyl Coenzyme A (N-C6:0Coenzyme A) + Diphosphate | cytoplasm | - | Acsm2 | -
Butyrate Coenzyme A Ligase | ATP + Caproic Acid + CoA + 4.00124 prot_Q91VA0 → AMP + Hexanoyl Coenzyme A (N-C6:0Coenzyme A) + Diphosphate | cytoplasm | - | Acsm1 | -
Butyrate Coenzyme A Ligase | ATP + Caproic Acid + CoA + 0.0235577 prot_A0A140LI83 → AMP + Hexanoyl Coenzyme A (N-C6:0Coenzyme A) + Diphosphate | cytoplasm | - | Acsm5 | -
Butyrate Coenzyme A Ligase | ATP + Caproic Acid + CoA + 4.04245 prot_Q80W40 → AMP + Hexanoyl Coenzyme A (N-C6:0Coenzyme A) + Diphosphate | cytoplasm | - | Acsm4 | -
Butyrate Coenzyme A Ligase | Heptylic Acid + ATP + CoA + 4.05456 prot_Q3UNX5 → Heptanoyl Coenzyme A + AMP + Diphosphate | cytoplasm | - | Acsm3 | -
Butyrate Coenzyme A Ligase | Heptylic Acid + ATP + CoA + 4.43291 prot_Q8R1K7 → Heptanoyl Coenzyme A + AMP + Diphosphate | cytoplasm | - | Acsm2 | -
Butyrate Coenzyme A Ligase | Heptylic Acid + ATP + CoA + 4.00124 prot_Q91VA0 → Heptanoyl Coenzyme A + AMP + Diphosphate | cytoplasm | - | Acsm1 | -
Butyrate Coenzyme A Ligase | Heptylic Acid + ATP + CoA + 0.0235577 prot_A0A140LI83 → Heptanoyl Coenzyme A + AMP + Diphosphate | cytoplasm | - | Acsm5 | -
Butyrate Coenzyme A Ligase | Heptylic Acid + ATP + CoA + 4.04245 prot_Q80W40 → Heptanoyl Coenzyme A + AMP + Diphosphate | cytoplasm | - | Acsm4 | -
Butyrate Coenzyme A Ligase | Nonanoic Acid + ATP + CoA + 4.05456 prot_Q3UNX5 → Nonanoyl Coenzyme A + AMP + Diphosphate | cytoplasm | - | Acsm3 | -
Butyrate Coenzyme A Ligase | Nonanoic Acid + ATP + CoA + 4.43291 prot_Q8R1K7 → Nonanoyl Coenzyme A + AMP + Diphosphate | cytoplasm | - | Acsm2 | -
Butyrate Coenzyme A Ligase | Nonanoic Acid + ATP + CoA + 4.00124 prot_Q91VA0 → Nonanoyl Coenzyme A + AMP + Diphosphate | cytoplasm | - | Acsm1 | -
Butyrate Coenzyme A Ligase | Nonanoic Acid + ATP + CoA + 0.0235577 prot_A0A140LI83 → Nonanoyl Coenzyme A + AMP + Diphosphate | cytoplasm | - | Acsm5 | -
Butyrate Coenzyme A Ligase | Nonanoic Acid + ATP + CoA + 4.04245 prot_Q80W40 → Nonanoyl Coenzyme A + AMP + Diphosphate | cytoplasm | - | Acsm4 | -
Butyrate Coenzyme A Ligase | ATP + CoA + Decanoate (N-C10:0) + 4.05456 prot_Q3UNX5 → AMP + Decanoyl Coenzyme A (N-C10:0 Coenzyme A) + Diphosphate | cytoplasm | - | Acsm3 | -
Butyrate Coenzyme A Ligase | ATP + CoA + Decanoate (N-C10:0) + 4.43291 prot_Q8R1K7 → AMP + Decanoyl Coenzyme A (N-C10:0 Coenzyme A) + Diphosphate | cytoplasm | - | Acsm2 | -
Butyrate Coenzyme A Ligase | ATP + CoA + Decanoate (N-C10:0) + 4.00124 prot_Q91VA0 → AMP + Decanoyl Coenzyme A (N-C10:0 Coenzyme A) + Diphosphate | cytoplasm | - | Acsm1 | -
Butyrate Coenzyme A Ligase | ATP + CoA + Decanoate (N-C10:0) + 0.0235577 prot_A0A140LI83 → AMP + Decanoyl Coenzyme A (N-C10:0 Coenzyme A) + Diphosphate | cytoplasm | - | Acsm5 | -
Butyrate Coenzyme A Ligase | ATP + CoA + Decanoate (N-C10:0) + 4.04245 prot_Q80W40 → AMP + Decanoyl Coenzyme A (N-C10:0 Coenzyme A) + Diphosphate | cytoplasm | - | Acsm4 | -
Butyrate Coenzyme A Ligase | Undecylic Acid + ATP + CoA + 4.05456 prot_Q3UNX5 → Undecanoyl Coenzyme A + AMP + Diphosphate | cytoplasm | - | Acsm3 | -
Butyrate Coenzyme A Ligase | Undecylic Acid + ATP + CoA + 4.43291 prot_Q8R1K7 → Undecanoyl Coenzyme A + AMP + Diphosphate | cytoplasm | - | Acsm2 | -
Butyrate Coenzyme A Ligase | Undecylic Acid + ATP + CoA + 4.00124 prot_Q91VA0 → Undecanoyl Coenzyme A + AMP + Diphosphate | cytoplasm | - | Acsm1 | -
Butyrate Coenzyme A Ligase | Undecylic Acid + ATP + CoA + 0.0235577 prot_A0A140LI83 → Undecanoyl Coenzyme A + AMP + Diphosphate | cytoplasm | - | Acsm5 | -
Butyrate Coenzyme A Ligase | Undecylic Acid + ATP + CoA + 4.04245 prot_Q80W40 → Undecanoyl Coenzyme A + AMP + Diphosphate | cytoplasm | - | Acsm4 | -
Long-Chain-Fatty-Acid Coenzyme A Ligase | ATP + CoA + Dodecanoic Acid + 1.50764 prot_Q9QUJ7 → AMP + Lauroyl Coenzyme A + Diphosphate | cytoplasm | - | Acsl4 | -
Long-Chain-Fatty-Acid Coenzyme A Ligase | ATP + CoA + Dodecanoic Acid + 386.645 prot_D3YZ56 → AMP + Lauroyl Coenzyme A + Diphosphate | cytoplasm | - | Acsbg1 | -
Long-Chain-Fatty-Acid Coenzyme A Ligase | ATP + CoA + Dodecanoic Acid + 14.3669 prot_D3Z4I4 → AMP + Lauroyl Coenzyme A + Diphosphate | cytoplasm | - | Acsl3 | -
Long-Chain-Fatty-Acid Coenzyme A Ligase | ATP + CoA + Dodecanoic Acid + 13.8719 prot_Q2XU92 → AMP + Lauroyl Coenzyme A + Diphosphate | cytoplasm | - | Acsbg2 | -
Long-Chain-Fatty-Acid Coenzyme A Ligase | ATP + CoA + Dodecanoic Acid + 5.5421 prot_O35488 → AMP + Lauroyl Coenzyme A + Diphosphate | cytoplasm | - | Slc27a2 | -
Long-Chain-Fatty-Acid Coenzyme A Ligase | ATP + CoA + Dodecanoic Acid + 0.00151309 prot_A0A1B0GRS8 → AMP + Lauroyl Coenzyme A + Diphosphate | cytoplasm | - | Acsl1 | -
Long-Chain-Fatty-Acid Coenzyme A Ligase | ATP + CoA + Dodecanoic Acid + 9.34967 prot_B1ARG5 → AMP + Lauroyl Coenzyme A + Diphosphate | cytoplasm | - | Acsl6 | -
Long-Chain-Fatty-Acid Coenzyme A Ligase | ATP + CoA + Dodecanoic Acid + 2457.99 prot_A0A286YCF3 → AMP + Lauroyl Coenzyme A + Diphosphate | cytoplasm | - | Acsl5 | -
Long-Chain-Fatty-Acid Coenzyme A Ligase | Tridecanoic Acid + ATP + CoA + 1.50764 prot_Q9QUJ7 → Tridecanoyl Coenzyme A + AMP + Diphosphate | cytoplasm | - | Acsl4 | -
Long-Chain-Fatty-Acid Coenzyme A Ligase | Tridecanoic Acid + ATP + CoA + 386.645 prot_D3YZ56 → Tridecanoyl Coenzyme A + AMP + Diphosphate | cytoplasm | - | Acsbg1 | -
Long-Chain-Fatty-Acid Coenzyme A Ligase | Tridecanoic Acid + ATP + CoA + 14.3669 prot_D3Z4I4 → Tridecanoyl Coenzyme A + AMP + Diphosphate | cytoplasm | - | Acsl3 | -
Long-Chain-Fatty-Acid Coenzyme A Ligase | Tridecanoic Acid + ATP + CoA + 13.64 prot_Q2XU92 → Tridecanoyl Coenzyme A + AMP + Diphosphate | cytoplasm | - | Acsbg2 | -
Long-Chain-Fatty-Acid Coenzyme A Ligase | Tridecanoic Acid + ATP + CoA + 5.5421 prot_O35488 → Tridecanoyl Coenzyme A + AMP + Diphosphate | cytoplasm | - | Slc27a2 | -
Long-Chain-Fatty-Acid Coenzyme A Ligase | Tridecanoic Acid + ATP + CoA + 0.00151309 prot_A0A1B0GRS8 → Tridecanoyl Coenzyme A + AMP + Diphosphate | cytoplasm | - | Acsl1 | -
Long-Chain-Fatty-Acid Coenzyme A Ligase | Tridecanoic Acid + ATP + CoA + 9.34967 prot_B1ARG5 → Tridecanoyl Coenzyme A + AMP + Diphosphate | cytoplasm | - | Acsl6 | -
Long-Chain-Fatty-Acid Coenzyme A Ligase | Tridecanoic Acid + ATP + CoA + 2457.99 prot_A0A286YCF3 → Tridecanoyl Coenzyme A + AMP + Diphosphate | cytoplasm | - | Acsl5 | -
Long-Chain-Fatty-Acid Coenzyme A Ligase | ATP + CoA + 1.50764 prot_Q9QUJ7 + 9E-Tetradecenoic Acid (N-C14:1) → 9E-Tetradecenoyl Coenzyme A + AMP + Diphosphate | cytoplasm | - | Acsl4 | -
Long-Chain-Fatty-Acid Coenzyme A Ligase | ATP + CoA + 386.645 prot_D3YZ56 + 9E-Tetradecenoic Acid (N-C14:1) → 9E-Tetradecenoyl Coenzyme A + AMP + Diphosphate | cytoplasm | - | Acsbg1 | -
Long-Chain-Fatty-Acid Coenzyme A Ligase | ATP + CoA + 14.3669 prot_D3Z4I4 + 9E-Tetradecenoic Acid (N-C14:1) → 9E-Tetradecenoyl Coenzyme A + AMP + Diphosphate | cytoplasm | - | Acsl3 | -
Long-Chain-Fatty-Acid Coenzyme A Ligase | ATP + CoA + 18.044 prot_Q2XU92 + 9E-Tetradecenoic Acid (N-C14:1) → 9E-Tetradecenoyl Coenzyme A + AMP + Diphosphate | cytoplasm | - | Acsbg2 | -
Long-Chain-Fatty-Acid Coenzyme A Ligase | ATP + CoA + 5.5421 prot_O35488 + 9E-Tetradecenoic Acid (N-C14:1) → 9E-Tetradecenoyl Coenzyme A + AMP + Diphosphate | cytoplasm | - | Slc27a2 | -
Long-Chain-Fatty-Acid Coenzyme A Ligase | ATP + CoA + 0.00151309 prot_A0A1B0GRS8 + 9E-Tetradecenoic Acid (N-C14:1) → 9E-Tetradecenoyl Coenzyme A + AMP + Diphosphate | cytoplasm | - | Acsl1 | -
Long-Chain-Fatty-Acid Coenzyme A Ligase | ATP + CoA + 9.34967 prot_B1ARG5 + 9E-Tetradecenoic Acid (N-C14:1) → 9E-Tetradecenoyl Coenzyme A + AMP + Diphosphate | cytoplasm | - | Acsl6 | -
Long-Chain-Fatty-Acid Coenzyme A Ligase | ATP + CoA + 2457.99 prot_A0A286YCF3 + 9E-Tetradecenoic Acid (N-C14:1) → 9E-Tetradecenoyl Coenzyme A + AMP + Diphosphate | cytoplasm | - | Acsl5 | -
Long-Chain-Fatty-Acid Coenzyme A Ligase | 7Z-Tetradecenoic Acid + ATP + CoA + 1.50764 prot_Q9QUJ7 → Cis-Myrist-7-Enoyl Coenzyme A + AMP + Diphosphate | cytoplasm | - | Acsl4 | -
Long-Chain-Fatty-Acid Coenzyme A Ligase | 7Z-Tetradecenoic Acid + ATP + CoA + 386.645 prot_D3YZ56 → Cis-Myrist-7-Enoyl Coenzyme A + AMP + Diphosphate | cytoplasm | - | Acsbg1 | -
Long-Chain-Fatty-Acid Coenzyme A Ligase | 7Z-Tetradecenoic Acid + ATP + CoA + 14.3669 prot_D3Z4I4 → Cis-Myrist-7-Enoyl Coenzyme A + AMP + Diphosphate | cytoplasm | - | Acsl3 | -
Long-Chain-Fatty-Acid Coenzyme A Ligase | 7Z-Tetradecenoic Acid + ATP + CoA + 8.98588 prot_Q2XU92 → Cis-Myrist-7-Enoyl Coenzyme A + AMP + Diphosphate | cytoplasm | - | Acsbg2 | -
Long-Chain-Fatty-Acid Coenzyme A Ligase | 7Z-Tetradecenoic Acid + ATP + CoA + 5.5421 prot_O35488 → Cis-Myrist-7-Enoyl Coenzyme A + AMP + Diphosphate | cytoplasm | - | Slc27a2 | -
Long-Chain-Fatty-Acid Coenzyme A Ligase | 7Z-Tetradecenoic Acid + ATP + CoA + 0.00151309 prot_A0A1B0GRS8 → Cis-Myrist-7-Enoyl Coenzyme A + AMP + Diphosphate | cytoplasm | - | Acsl1 | -
Long-Chain-Fatty-Acid Coenzyme A Ligase | 7Z-Tetradecenoic Acid + ATP + CoA + 9.34967 prot_B1ARG5 → Cis-Myrist-7-Enoyl Coenzyme A + AMP + Diphosphate | cytoplasm | - | Acsl6 | -
Long-Chain-Fatty-Acid Coenzyme A Ligase | 7Z-Tetradecenoic Acid + ATP + CoA + 2457.99 prot_A0A286YCF3 → Cis-Myrist-7-Enoyl Coenzyme A + AMP + Diphosphate | cytoplasm | - | Acsl5 | -
Long-Chain-Fatty-Acid Coenzyme A Ligase | 5Z-Tetradecenoic Acid + ATP + CoA + 1.50764 prot_Q9QUJ7 → 5Z-Tetradecenoyl Coenzyme A + AMP + Diphosphate | cytoplasm | - | Acsl4 | -
Long-Chain-Fatty-Acid Coenzyme A Ligase | 5Z-Tetradecenoic Acid + ATP + CoA + 386.645 prot_D3YZ56 → 5Z-Tetradecenoyl Coenzyme A + AMP + Diphosphate | cytoplasm | - | Acsbg1 | -
Long-Chain-Fatty-Acid Coenzyme A Ligase | 5Z-Tetradecenoic Acid + ATP + CoA + 14.3669 prot_D3Z4I4 → 5Z-Tetradecenoyl Coenzyme A + AMP + Diphosphate | cytoplasm | - | Acsl3 | -
Long-Chain-Fatty-Acid Coenzyme A Ligase | 5Z-Tetradecenoic Acid + ATP + CoA + 8.90564 prot_Q2XU92 → 5Z-Tetradecenoyl Coenzyme A + AMP + Diphosphate | cytoplasm | - | Acsbg2 | -
Long-Chain-Fatty-Acid Coenzyme A Ligase | 5Z-Tetradecenoic Acid + ATP + CoA + 5.5421 prot_O35488 → 5Z-Tetradecenoyl Coenzyme A + AMP + Diphosphate | cytoplasm | - | Slc27a2 | -
Long-Chain-Fatty-Acid Coenzyme A Ligase | 5Z-Tetradecenoic Acid + ATP + CoA + 0.00151309 prot_A0A1B0GRS8 → 5Z-Tetradecenoyl Coenzyme A + AMP + Diphosphate | cytoplasm | - | Acsl1 | -
Long-Chain-Fatty-Acid Coenzyme A Ligase | 5Z-Tetradecenoic Acid + ATP + CoA + 9.34967 prot_B1ARG5 → 5Z-Tetradecenoyl Coenzyme A + AMP + Diphosphate | cytoplasm | - | Acsl6 | -
Long-Chain-Fatty-Acid Coenzyme A Ligase | 5Z-Tetradecenoic Acid + ATP + CoA + 2457.99 prot_A0A286YCF3 → 5Z-Tetradecenoyl Coenzyme A + AMP + Diphosphate | cytoplasm | - | Acsl5 | -
Long-Chain-Fatty-Acid Coenzyme A Ligase | 7Z-Hexadecenoic Acid + ATP + CoA + 1.50764 prot_Q9QUJ7 → 7Z-Hexadecenoyl Coenzyme A + AMP + Diphosphate | cytoplasm | - | Acsl4 | -
Long-Chain-Fatty-Acid Coenzyme A Ligase | 7Z-Hexadecenoic Acid + ATP + CoA + 386.645 prot_D3YZ56 → 7Z-Hexadecenoyl Coenzyme A + AMP + Diphosphate | cytoplasm | - | Acsbg1 | -
Long-Chain-Fatty-Acid Coenzyme A Ligase | 7Z-Hexadecenoic Acid + ATP + CoA + 14.3669 prot_D3Z4I4 → 7Z-Hexadecenoyl Coenzyme A + AMP + Diphosphate | cytoplasm | - | Acsl3 | -
Long-Chain-Fatty-Acid Coenzyme A Ligase | 7Z-Hexadecenoic Acid + ATP + CoA + 8.96209 prot_Q2XU92 → 7Z-Hexadecenoyl Coenzyme A + AMP + Diphosphate | cytoplasm | - | Acsbg2 | -
Long-Chain-Fatty-Acid Coenzyme A Ligase | 7Z-Hexadecenoic Acid + ATP + CoA + 5.5421 prot_O35488 → 7Z-Hexadecenoyl Coenzyme A + AMP + Diphosphate | cytoplasm | - | Slc27a2 | -
Long-Chain-Fatty-Acid Coenzyme A Ligase | 7Z-Hexadecenoic Acid + ATP + CoA + 0.00151309 prot_A0A1B0GRS8 → 7Z-Hexadecenoyl Coenzyme A + AMP + Diphosphate | cytoplasm | - | Acsl1 | -
Long-Chain-Fatty-Acid Coenzyme A Ligase | 7Z-Hexadecenoic Acid + ATP + CoA + 9.34967 prot_B1ARG5 → 7Z-Hexadecenoyl Coenzyme A + AMP + Diphosphate | cytoplasm | - | Acsl6 | -
Long-Chain-Fatty-Acid Coenzyme A Ligase | 7Z-Hexadecenoic Acid + ATP + CoA + 2457.99 prot_A0A286YCF3 → 7Z-Hexadecenoyl Coenzyme A + AMP + Diphosphate | cytoplasm | - | Acsl5 | -
Long-Chain-Fatty-Acid Coenzyme A Ligase | 10Z-Heptadecenoic Acid + ATP + CoA + 1.50764 prot_Q9QUJ7 → 10Z-Heptadecenoyl Coenzyme A + AMP + Diphosphate | cytoplasm | - | Acsl4 | -
Long-Chain-Fatty-Acid Coenzyme A Ligase | 10Z-Heptadecenoic Acid + ATP + CoA + 386.645 prot_D3YZ56 → 10Z-Heptadecenoyl Coenzyme A + AMP + Diphosphate | cytoplasm | - | Acsbg1 | -
Long-Chain-Fatty-Acid Coenzyme A Ligase | 10Z-Heptadecenoic Acid + ATP + CoA + 14.3669 prot_D3Z4I4 → 10Z-Heptadecenoyl Coenzyme A + AMP + Diphosphate | cytoplasm | - | Acsl3 | -
Long-Chain-Fatty-Acid Coenzyme A Ligase | 10Z-Heptadecenoic Acid + ATP + CoA + 8.97924 prot_Q2XU92 → 10Z-Heptadecenoyl Coenzyme A + AMP + Diphosphate | cytoplasm | - | Acsbg2 | -
Long-Chain-Fatty-Acid Coenzyme A Ligase | 10Z-Heptadecenoic Acid + ATP + CoA + 5.5421 prot_O35488 → 10Z-Heptadecenoyl Coenzyme A + AMP + Diphosphate | cytoplasm | - | Slc27a2 | -